One subsystem of filtered-Reactions.tbl (DriesClose/Validation-PaRMMoSaHN), a genome-scale metabolic model of an organism or community that the file does not name: 5 reactions and 2 genes.

- ADP + trdrd → H2O + dADP + trdox in the cytosol. 2'-Deoxyadenosine 5'-diphosphate:oxidized-thioredoxin 2'-oxidoreductase (EC 1.17.4.1), encoded by BPNJPA_00670 and BPNJPA_00675.
- H2O + trdox + 2'-Deoxyribonucleoside diphosphate ⇌ trdrd + Ribonucleoside diphosphate in the cytosol. 2'-Deoxyribonucleoside diphosphate:oxidized-thioredoxin 2'-oxidoreductase (EC 1.17.4.1), encoded by BPNJPA_00670 and BPNJPA_00675.
- GDP + trdrd → H2O + dGDP + trdox in the cytosol. 2'-Deoxyguanosine 5'-diphosphate:oxidized-thioredoxin 2'-oxidoreductase (EC 1.17.4.1), encoded by BPNJPA_00670 and BPNJPA_00675.
- UDP + trdrd → H2O + dUDP + trdox in the cytosol. 2'-Deoxyuridine 5'-diphosphate:oxidized-thioredoxin 2'-oxidoreductase (EC 1.17.4.1), encoded by BPNJPA_00670 and BPNJPA_00675.
- CDP + trdrd → H2O + dCDP + trdox in the cytosol. 2'-Deoxycytidine diphosphate:oxidized-thioredoxin 2'-oxidoreductase (EC 1.17.4.1), encoded by BPNJPA_00670 and BPNJPA_00675.

Genes: BPNJPA_00670, BPNJPA_00675

Subsystem: adenosine deoxyribonucleotides de novo biosynthesis II